Cholesterol metabolism in Rhodococcus equi ATCC 33707
Subsystem of AGORA2 Rhodococcus equi ATCC 33707, a genome-scale metabolic model of Rhodococcus equi ATCC 33707, version 2.01. It holds 5 reactions and 5 genes.

1. Dimethylallyltranstransferase (DMATT), EC 2.5.1.1
   Dimethylallyl diphosphate + Isopentenyl diphosphate => Geranyl diphosphate + Diphosphate  (cytosol)
   Genes: (g.26854.CDS.2389) and (g.26854.CDS.2389) and (g.26854.CDS.2389)

2. Geranyltranstransferase (GRTT), EC 2.5.1.10
   Geranyl diphosphate + Isopentenyl diphosphate => Farnesyl diphosphate + Diphosphate  (cytosol)
   Genes: ((g.26854.CDS.2389) and (g.26854.CDS.2389) and (g.26854.CDS.2389)) or ((g.26854.CDS.2389))

3. Farnesyltranstransferase (FRTT), EC 2.5.1.29
   Farnesyl diphosphate + Isopentenyl diphosphate => 2-trans,6-trans,10-trans-geranylgeranyl diphosphate(3-) + Diphosphate  (cytosol)
   Genes: ((g.26854.CDS.2389)) or ((g.26854.CDS.4573 or g.26854.CDS.2399))

4. Farnesyltranstransferase (Trans, Trans, Cis-Geranylgeranyl Diphosphate-Generating) (FT), EC 2.5.1.-
   Farnesyl diphosphate + Isopentenyl diphosphate => Diphosphate + trans,trans,cis-Geranylgeranyl diphosphate  (cytosol)
   Genes: g.26854.CDS.4169

5. Squalene epoxidase (nad[c]) (SQLE)
   H+ + NADH + O2 + squalene => (S)-2,3-epoxysqualene + H2O + NAD+  (cytosol)
   Genes: g.26854.CDS.4938

Genes: g.26854.CDS.2389, g.26854.CDS.4573, g.26854.CDS.2399, g.26854.CDS.4169, g.26854.CDS.4938